B. burgdorferi B31 (pjgwynne/iBB151): Purine metabolism
Organism: an organism or community that the file does not name
36 reactions and 16 genes.
The model file names no subsystems; reactions are grouped by the subsystem or pathway that their identifiers have in BiGG, VMH, KEGG or MetaCyc, so a group may be only a fragment of its pathway.

- H2O + ppGpp => diphosphate + GDP in the cytosol. guanosine-3',5'-bis(diphosphate) 3'-diphosphatase (EC 3.1.7.2), encoded by BB_0198. Rhea 14254; KEGG R00336.
- ATP + GTP => AMP + H+ + pppGpp in the cytosol. GTP pyrophosphokinase (EC 2.7.6.5), encoded by BB_0198. Rhea 22089; KEGG R00429.
- ATP <=> cyclic AMP + diphosphate in the cytosol. ATP diphosphate-lyase (cyclizing; 3',5'-cyclic-AMP-forming) (EC 4.6.1.1), encoded by BB_0723. Rhea 15392; KEGG R00089.
- GTP <=> cyclic GMP + diphosphate in the cytosol. GTP diphosphate-lyase (cyclizing; 3',5'-cyclic-GMP-forming) (EC 4.6.1.1, 4.6.1.2), encoded by BB_0723. Rhea 13668; KEGG R00434.
- GTP + H2O => GDP + H+ + phosphate in the cytosol. various GTPases (EC 3.6.5.1), encoded by BB_0088. Rhea 19670; KEGG R00335. many genes carry out this function, obviously
- ATP + H2O => ADP + H+ + phosphate in the cytosol. various ATPases (EC 3.6.1.15), encoded by BB_0235. Rhea 13065; KEGG R00086. many genes carry out this function, obviously
- ATP + thymidine => ADP + dTMP + H+ in the cytosol. multifunction (deoxy)nucleotide kinase (EC 2.7.1.74, 2.7.1.76, 2.7.1.145), encoded by BB_0791. Rhea 23453; KEGG R02089.
- ATP + uridine => ADP + H+ + UMP in the cytosol. multifunction (deoxy)nucleotide kinase (EC 2.7.1.74, 2.7.1.76, 2.7.1.144), encoded by BB_0239 or BB_0791 or BB_0014 or BB_0015. Rhea 23453; KEGG R02088.
- 2'-deoxyadenosine + ATP => ADP + dAMP + H+ in the cytosol. multifunction (deoxy)nucleotide kinase (EC 2.7.1.74, 2.7.1.76, 2.7.1.145), encoded by BB_0239 or BB_0791 or BB_0015. Rhea 23453; KEGG R02089.
- ATP + dAMP => ADP + dADP in the cytosol. multifunction (deoxy)nucleotide monophosphate kinase (EC 2.7.4.13, 2.7.4.11), encoded by BB_0417. Rhea 23101; KEGG R01547.
- dADP + H+ + phosphoenolpyruvate => dATP + pyruvate in the cytosol. nucleotide:pyruvate phosphotransferase (EC 2.7.1.40), encoded by BB_0348. Rhea 30298; KEGG R00430.
- ATP + dADP => ADP + dATP in the cytosol. multifunction nucleotide diphosphate kinase (EC 2.7.4.6), encoded by BB_0463. Rhea 27687; KEGG R00330.
- ATP + deoxyuridine => ADP + dUMP + H+ in the cytosol. multifunction (deoxy)nucleotide kinase (EC 2.7.1.74, 2.7.1.76, 2.7.1.145), encoded by BB_0239 or BB_0791 or BB_0015. Rhea 23453; KEGG R02089.
- deoxyinosine + ATP => ADP + dIMP + H+ in the cytosol. multifunction (deoxy)nucleotide kinase (EC 2.7.1.74, 2.7.1.76, 2.7.1.145), encoded by BB_0239 or BB_0791 or BB_0015. Rhea 23453; KEGG R02089. Added for presumed nonspecific enzyme
- dIMP + H2O + NAD+ => dXMP + H+ + NADH in the cytosol. IMP dehydrogenase;inosine-5'-monophosphate dehydrogenase;inosine 5'-monophosphate dehydrogenase (EC 1.1.1.205), encoded by BB_B17. Rhea 11711; KEGG R01130. See Jewett et al. 2009
- ATP + dXMP + H2O + L-glutamine => AMP + dGMP + diphosphate + 2 H+ + L-glutamate in the cytosol. dGMP synthase;xanthosine-5'-phosphate:L-glutamine amido-ligase (AMP-forming) (EC 6.3.5.2), encoded by BB_B18. Rhea 11681; KEGG R01231. See Jewett et al. 2009
- GTP + H2O => diphosphate + GMP + H+ in the cytosol. GTP diphosphatase (EC 3.6.1.9), encoded by BB_0247. Rhea 28362; KEGG R01855. Possible that this enzyme acts on other (d)NTPs as well/instead of (d)GTP. Other examples are substrate specific, though, so i didn't add them.
- GDP + H+ + phosphoenolpyruvate => GTP + pyruvate in the cytosol. nucleotide:pyruvate phosphotransferase (EC 2.7.1.40), encoded by BB_0348. Rhea 30298; KEGG R00430.
- dGDP + H+ + phosphoenolpyruvate => dGTP + pyruvate in the cytosol. nucleotide:pyruvate phosphotransferase (EC 2.7.1.40), encoded by BB_0348. Rhea 30298; KEGG R00430.
- dGTP + H2O => dGMP + diphosphate + H+ in the cytosol. dGTP diphosphatase (EC 3.6.1.9), encoded by BB_0247. Rhea 28362; KEGG R01855. Possible that this enzyme acts on other (d)NTPs as well/instead of (d)GTP. Other examples are substrate specific, though, so i didn't add them.
- ADP + H+ + phosphoenolpyruvate => ATP + pyruvate in the cytosol. nucleotide:pyruvate phosphotransferase (EC 2.7.1.40), encoded by BB_0348. Rhea 30298; KEGG R00430.
- CDP + H+ + phosphoenolpyruvate => CTP + pyruvate in the cytosol. nucleotide:pyruvate phosphotransferase (EC 2.7.1.40), encoded by BB_0348. Rhea 30298; KEGG R00430.
- dCDP + H+ + phosphoenolpyruvate => dCTP + pyruvate in the cytosol. nucleotide:pyruvate phosphotransferase (EC 2.7.1.40), encoded by BB_0348. Rhea 30298; KEGG R00430.
- TDP + H+ + phosphoenolpyruvate => TTP + pyruvate in the cytosol. nucleotide:pyruvate phosphotransferase (EC 2.7.1.40), encoded by BB_0348. Rhea 30298; KEGG R00430.
- H+ + phosphoenolpyruvate + UDP => pyruvate + UTP in the cytosol. nucleotide:pyruvate phosphotransferase (EC 2.7.1.40), encoded by BB_0348. Rhea 30298; KEGG R00430.
- ATP + TDP => ADP + TTP in the cytosol. multifunction nucleotide diphosphate kinase (EC 2.7.4.6), encoded by BB_0463. Rhea 27687; KEGG R00330.
- ATP + UDP => ADP + UTP in the cytosol. multifunction nucleotide diphosphate kinase (EC 2.7.4.6), encoded by BB_0463. Rhea 27687; KEGG R00330.
- ATP + dCDP => ADP + dCTP in the cytosol. multifunction nucleotide diphosphate kinase (EC 2.7.4.6), encoded by BB_0463. Rhea 27687; KEGG R00330.
- ATP + CDP => ADP + CTP in the cytosol. multifunction nucleotide diphosphate kinase (EC 2.7.4.6), encoded by BB_0463. Rhea 27687; KEGG R00330.
- ATP + dGDP => ADP + dGTP in the cytosol. multifunction nucleotide diphosphate kinase (EC 2.7.4.6), encoded by BB_0463. Rhea 27687; KEGG R00330.
- ATP + GDP => ADP + GTP in the cytosol. multifunction nucleotide diphosphate kinase (EC 2.7.4.6), encoded by BB_0463. Rhea 27687; KEGG R00330.
- phospho-ribose-diphosphate + hypoxanthine => diphosphate + IMP in the cytosol. hx-dependent IMP synthase (EC 2.4.2.8), encoded by BB_0103. Rhea 17973; KEGG R01132. See Jewett et al. 2009
- H2O + IMP + NAD+ => H+ + NADH + XMP in the cytosol. IMP dehydrogenase;inosine-5'-monophosphate dehydrogenase;inosine 5'-monophosphate dehydrogenase (EC 1.1.1.205), encoded by BB_B17. Rhea 11711; KEGG R01130. See Jewett et al. 2009
- ATP + H2O + L-glutamine + XMP => AMP + diphosphate + GMP + 2 H+ + L-glutamate in the cytosol. GMP synthase;xanthosine-5'-phosphate:L-glutamine amido-ligase (AMP-forming) (EC 6.3.5.2), encoded by BB_B18. Rhea 11681; KEGG R01231. See Jewett et al. 2009
- phospho-ribose-diphosphate + adenine => AMP + diphosphate in the cytosol. adenine phosphoribosyltransferase (EC 2.4.2.7), encoded by BB_0777. Rhea 16609; KEGG R00190.
- phospho-ribose-diphosphate + guanine => diphosphate + GMP in the cytosol. guanine phosphoribosyltransferase (EC 2.4.2.8), encoded by BB_0777. Rhea 25427; KEGG R01229.